A KEGG organism pathway
Organism: Colwellia sp. Arc7-D (Prokaryotes > Bacteria > other Gammaproteobacteria > Colwellia)
Derived from the reference map by orthology, which does not show that the pathway is active here.
Only part of this genome's gene assignments is listed here.

Reaction sequence 1 (genes listed for only part of it):
(1) GTP => Formamidopyrimidine nucleoside triphosphate. GTP + H2O <=> Formamidopyrimidine nucleoside triphosphate (R00428, EC 3.5.4.16). Catalysed by GTP cyclohydrolase IB: DBO93_16960.
(2) Formamidopyrimidine nucleoside triphosphate => 2,5-Diaminopyrimidine nucleoside triphosphate. Formamidopyrimidine nucleoside triphosphate + H2O <=> 2,5-Diaminopyrimidine nucleoside triphosphate + Formate (R05046, EC 3.5.4.16). Catalysed by GTP cyclohydrolase IB: DBO93_16960.
(3) 2,5-Diaminopyrimidine nucleoside triphosphate <=> 2,5-Diamino-6-(5'-triphosphoryl-3',4'-trihydroxy-2'-oxopentyl)-amino-4-oxopyrimidine (R05048, EC 3.5.4.16). Catalysed by GTP cyclohydrolase IB: DBO93_16960.
(4) 2,5-Diamino-6-(5'-triphosphoryl-3',4'-trihydroxy-2'-oxopentyl)-amino-4-oxopyrimidine => 7,8-Dihydroneopterin 3'-triphosphate. 7,8-Dihydroneopterin 3'-triphosphate + H2O <=> 2,5-Diamino-6-(5'-triphosphoryl-3',4'-trihydroxy-2'-oxopentyl)-amino-4-oxopyrimidine (R04639, EC 3.5.4.16). Catalysed by GTP cyclohydrolase IB: DBO93_16960.
(5) 7,8-Dihydroneopterin 3'-triphosphate => Dihydroneopterin phosphate. Reaction R04638.
(6) Dihydroneopterin phosphate => 7,8-Dihydroneopterin. Reaction R04621.
(7) 7,8-Dihydroneopterin => 6-(Hydroxymethyl)-7,8-dihydropterin. 7,8-Dihydroneopterin <=> Glycolaldehyde + 6-(Hydroxymethyl)-7,8-dihydropterin (R03504, EC 4.1.2.25). Catalysed by 7,8-dihydroneopterin aldolase/epimerase/oxygenase: folB (DBO93_15330).
(8) 6-(Hydroxymethyl)-7,8-dihydropterin => 6-Hydroxymethyl-7,8-dihydropterin diphosphate. ATP + 6-(Hydroxymethyl)-7,8-dihydropterin <=> AMP + 6-Hydroxymethyl-7,8-dihydropterin diphosphate (R03503, EC 2.7.6.3). Catalysed by 2-amino-4-hydroxy-6-hydroxymethyldihydropteridine diphosphokinase: folK (DBO93_02880), folK (DBO93_15325).
(9) From the product of step 7: 6-(Hydroxymethyl)-7,8-dihydropterin => Dihydropteroate. 6-(Hydroxymethyl)-7,8-dihydropterin + 4-Aminobenzoate <=> Dihydropteroate + H2O (R03066, EC 2.5.1.15). Catalysed by dihydropteroate synthase: folP (DBO93_11980).
(10) From the product of step 8: 6-Hydroxymethyl-7,8-dihydropterin diphosphate => Dihydropteroate. 6-Hydroxymethyl-7,8-dihydropterin diphosphate + 4-Aminobenzoate <=> Diphosphate + Dihydropteroate (R03067, EC 2.5.1.15). Catalysed by dihydropteroate synthase: folP.
(11) Dihydropteroate => Dihydrofolate. ATP + Dihydropteroate + L-Glutamate <=> ADP + Orthophosphate + Dihydrofolate (R02237, EC 6.3.2.12, 6.3.2.17). Catalysed by dihydrofolate synthase / folylpolyglutamate synthase: DBO93_04485.
(12) Dihydrofolate <=> Tetrahydrofolate. Reaction R00936 or R00939.

Reaction sequence 2 (genes listed for only part of it):
(1) GTP => Formamidopyrimidine nucleoside triphosphate. Reaction R00428 (DBO93_16960), as in step 1 of reaction sequence 1.
(2) Formamidopyrimidine nucleoside triphosphate => 2,5-Diaminopyrimidine nucleoside triphosphate. Reaction R05046 (DBO93_16960), as in step 2 of reaction sequence 1.
(3) 2,5-Diaminopyrimidine nucleoside triphosphate => 2,5-Diamino-6-(5'-triphosphoryl-3',4'-trihydroxy-2'-oxopentyl)-amino-4-oxopyrimidine. Reaction R05048 (DBO93_16960), as in step 3 of reaction sequence 1.
(4) 2,5-Diamino-6-(5'-triphosphoryl-3',4'-trihydroxy-2'-oxopentyl)-amino-4-oxopyrimidine => 7,8-Dihydroneopterin 3'-triphosphate. Reaction R04639 (DBO93_16960), as in step 4 of reaction sequence 1.
(5) 7,8-Dihydroneopterin 3'-triphosphate => 6-Carboxy-5,6,7,8-tetrahydropterin. Reaction R09959.
(6) 6-Carboxy-5,6,7,8-tetrahydropterin => 7-Carboxy-7-carbaguanine. Reaction R10002.
(7) 7-Carboxy-7-carbaguanine => 7-Cyano-7-carbaguanine. 2 ATP + Ammonia + 7-Carboxy-7-carbaguanine <=> 2 AMP + 2 Diphosphate + 7-Cyano-7-carbaguanine (R09978, EC 6.3.4.20). Catalysed by 7-cyano-7-deazaguanine synthase: queC (DBO93_10125).
(8) 7-Cyano-7-carbaguanine => 7-Aminomethyl-7-carbaguanine. 7-Aminomethyl-7-carbaguanine + 2 NADP+ <=> 7-Cyano-7-carbaguanine + 2 NADPH + 2 H+ (R07605, EC 1.7.1.13). Catalysed by 7-cyano-7-deazaguanine reductase: queF (DBO93_11290).

Further reactions:
* GTP => 2,5-Diamino-6-(5-phospho-D-ribosylamino)pyrimidin-4(3H)-one. GTP + 4 H2O <=> Formate + 2,5-Diamino-6-(5-phospho-D-ribosylamino)pyrimidin-4(3H)-one + 2 Orthophosphate (R00425, EC 3.5.4.25). Catalysed by 3,4-dihydroxy 2-butanone 4-phosphate synthase / GTP cyclohydrolase II: ribB (DBO93_15700).
* (8S)-3',8-Cyclo-7,8-dihydroguanosine 5'-triphosphate => Precursor Z. (8S)-3',8-Cyclo-7,8-dihydroguanosine 5'-triphosphate + H2O <=> Precursor Z + Diphosphate (R11372, EC 4.6.1.17). Catalysed by cyclic pyranopterin monophosphate synthase: moaC (DBO93_11195).
* Precursor Z => Molybdopterin. Precursor Z + 2 Thiocarboxy-[sulfur-carrier protein] <=> Molybdopterin + 2 Sulfur-carrier protein (R09395, EC 2.8.1.12). Catalysed by molybdopterin synthase catalytic subunit: DBO93_11205.
* Molybdopterin => Adenylated molybdopterin. ATP + Molybdopterin <=> Diphosphate + Adenylated molybdopterin (R09726, EC 2.7.7.75). Catalysed by molybdopterin adenylyltransferase: moaB (DBO93_15265).
* 7,8-Dihydroneopterin => 7,8-Dihydroxanthopterin. 7,8-Dihydroneopterin + Oxygen <=> 7,8-Dihydroxanthopterin + Formate + Glycolaldehyde (R11037, EC 1.13.11.81). Catalysed by 7,8-dihydroneopterin aldolase/epimerase/oxygenase: folB.
* 7,8-Dihydroneopterin <=> 7,8-Dihydromonapterin (R11073, EC 5.1.99.8). Catalysed by 7,8-dihydroneopterin aldolase/epimerase/oxygenase: folB.
* Tetrahydrofolate <=> THF-L-glutamate. ATP + Tetrahydrofolate + L-Glutamate <=> ADP + Orthophosphate + THF-L-glutamate (R00942, EC 6.3.2.17). Catalysed by dihydrofolate synthase / folylpolyglutamate synthase: DBO93_04485.
* 4a-Hydroxytetrahydrobiopterin => Dihydrobiopterin. 4a-Hydroxytetrahydrobiopterin <=> Dihydrobiopterin + H2O (R04734, EC 4.2.1.96). Catalysed by 4a-hydroxytetrahydrobiopterin dehydratase: DBO93_04730.
* Molybdoenzyme molybdenum cofactor => Cytidylyl molybdenum cofactor. Molybdoenzyme molybdenum cofactor + CTP <=> Cytidylyl molybdenum cofactor + Diphosphate (R11582, EC 2.7.7.76). Catalysed by molybdenum cofactor cytidylyltransferase: DBO93_15520.
* Chorismate => 4-Amino-4-deoxychorismate. Chorismate + L-Glutamine <=> 4-Amino-4-deoxychorismate + L-Glutamate (R01716, EC 2.6.1.85). Catalysed by para-aminobenzoate synthetase component I: pabB (DBO93_13350).
* 4-Amino-4-deoxychorismate => 4-Aminobenzoate. 4-Amino-4-deoxychorismate <=> 4-Aminobenzoate + Pyruvate (R05553, EC 4.1.3.38). Catalysed by 4-amino-4-deoxychorismate lyase: pabC (DBO93_10305).
* THF-polyglutamate <=> THF-polyglutamate. ATP + THF-polyglutamate(n) + L-Glutamate <=> ADP + Orthophosphate + THF-polyglutamate(n+1) (R04241, EC 6.3.2.17). Catalysed by dihydrofolate synthase / folylpolyglutamate synthase: DBO93_04485.

This pathway is Folate biosynthesis - Colwellia sp. Arc7-D.
KEGG pathway cola00790
Class: Metabolism > Metabolism of cofactors and vitamins
